AGORA2 Streptococcus agalactiae GB00867: Cholesterol metabolism
Organism: Streptococcus agalactiae GB00867
5 reactions and 4 genes.

1. Dimethylallyltranstransferase, EC 2.5.1.1
   Dimethylallyl diphosphate + Isopentenyl diphosphate -> Geranyl diphosphate + Diphosphate  (cytosol)
   Genes: unknown genes and SAG0342_RS116555 and unknown gene

2. Geranyltranstransferase, EC 2.5.1.10
   Geranyl diphosphate + Isopentenyl diphosphate -> Farnesyl diphosphate + Diphosphate  (cytosol)
   Genes: (SAG0342_RS116555 and unknown genes or SAG0342_RS116555

3. Farnesyltranstransferase, EC 2.5.1.29
   Farnesyl diphosphate + Isopentenyl diphosphate -> 2-trans,6-trans,10-trans-geranylgeranyl diphosphate(3-) + Diphosphate  (cytosol)
   Genes: SAG0342_RS118660

4. Farnesyltranstransferase (Trans, Trans, Cis-Geranylgeranyl Diphosphate-Generating), EC 2.5.1.-
   Farnesyl diphosphate + Isopentenyl diphosphate -> Diphosphate + trans,trans,cis-Geranylgeranyl diphosphate  (cytosol)
   Genes: SAG0342_RS111790

5. Squalene epoxidase (nad[c])
   H+ + NADH + O2 + squalene -> (S)-2,3-epoxysqualene + H2O + NAD+  (cytosol)
   Genes: WP_000974723.1